A KEGG organism pathway
Organism: Helicobacter pylori UM298 (Prokaryotes > Bacteria > Campylobacterota > Helicobacter)
Genes are placed on KEGG's reference pathway by orthology. The organism may not use every step.

[Reaction sequence 1]
1) L-Glutamate => L-Glutamyl-tRNA(Glu). tRNA(Glu) + L-Glutamate + ATP <=> L-Glutamyl-tRNA(Glu) + Diphosphate + AMP (R05578, EC 6.1.1.17, 6.1.1.24). Catalysed by glutamyl-tRNA synthetase: K748_01775; nondiscriminating glutamyl-tRNA synthetase: K748_00430.
2) L-Glutamyl-tRNA(Glu) => (S)-4-Amino-5-oxopentanoate. L-Glutamyl-tRNA(Glu) + NADPH + H+ <=> (S)-4-Amino-5-oxopentanoate + tRNA(Glu) + NADP+ (R04109, EC 1.2.1.70). Catalysed by glutamyl-tRNA reductase: K748_02880.
3) (S)-4-Amino-5-oxopentanoate => 5-Aminolevulinate. 5-Aminolevulinate <=> (S)-4-Amino-5-oxopentanoate (R02272, EC 5.4.3.8). Catalysed by glutamate-1-semialdehyde 2,1-aminomutase: K748_02545.
4) 5-Aminolevulinate => Porphobilinogen. 2 5-Aminolevulinate <=> Porphobilinogen + 2 H2O (R00036, EC 4.2.1.24). Catalysed by porphobilinogen synthase: K748_03285.
5) Porphobilinogen => Hydroxymethylbilane. 4 Porphobilinogen + H2O <=> Hydroxymethylbilane + 4 Ammonia (R00084, EC 2.5.1.61). Catalysed by hydroxymethylbilane synthase: hemC (K748_02890).
6) Hydroxymethylbilane => Uroporphyrinogen III. Hydroxymethylbilane <=> Uroporphyrinogen III + H2O (R03165, EC 4.2.1.75). Catalysed by uroporphyrinogen-III synthase: K748_06090.
7) Uroporphyrinogen III => Coproporphyrinogen III. Uroporphyrinogen III <=> Coproporphyrinogen III + 4 CO2 (R03197, EC 4.1.1.37). Catalysed by uroporphyrinogen decarboxylase: K748_00240.
8) Coproporphyrinogen III => Protoporphyrinogen IX. Coproporphyrinogen III + 2 S-Adenosyl-L-methionine <=> Protoporphyrinogen IX + 2 CO2 + 2 L-Methionine + 2 5'-Deoxyadenosine (R06895, EC 1.3.98.3). Catalysed by oxygen-independent coproporphyrinogen III oxidase: K748_00540.
9) Protoporphyrinogen IX => Protoporphyrin. Protoporphyrinogen IX + 3 Acceptor <=> Protoporphyrin + 3 Reduced acceptor (R12605, EC 1.3.99.-). Catalysed by protoporphyrinogen IX oxidase: K748_04910.
10) Protoporphyrin => Heme. Protoporphyrin + Fe2+ <=> Heme + 2 H+ (R00310, EC 4.98.1.1). Catalysed by protoporphyrin/coproporphyrin ferrochelatase: K748_06905.

[Reaction sequence 2]
1) UMP <=> UDP. ATP + UMP <=> ADP + UDP (R00158, EC 2.7.4.22). Catalysed by uridylate kinase: K748_01165.
2) UDP <=> UTP. ATP + UDP <=> ADP + UTP (R00156, EC 2.7.4.6). Catalysed by nucleoside-diphosphate kinase: K748_03115.
3) UTP => CTP. ATP + UTP + Ammonia <=> ADP + Orthophosphate + CTP (R00571, EC 6.3.4.2). Catalysed by CTP synthase: K748_02340. Alternatively: ATP + UTP + L-Glutamine + H2O <=> ADP + Orthophosphate + CTP + L-Glutamate (R00573, EC 6.3.4.2). Catalysed by CTP synthase: K748_02340.
4) CTP <=> CDP. ATP + CDP <=> ADP + CTP (R00570, EC 2.7.4.6). Catalysed by nucleoside-diphosphate kinase: K748_03115.

[Reaction sequence 3]
1) Pantothenate => D-4'-Phosphopantothenate. ATP + Pantothenate <=> ADP + D-4'-Phosphopantothenate (R03018, EC 2.7.1.33). Catalysed by type III pantothenate kinase: K748_01610.
2) D-4'-Phosphopantothenate => (R)-4'-Phosphopantothenoyl-L-cysteine. CTP + D-4'-Phosphopantothenate + L-Cysteine <=> CMP + Diphosphate + (R)-4'-Phosphopantothenoyl-L-cysteine (R04231, EC 6.3.2.5). Catalysed by phosphopantothenoylcysteine decarboxylase / phosphopantothenate---cysteine ligase: K748_01520.
3) (R)-4'-Phosphopantothenoyl-L-cysteine => Pantetheine 4'-phosphate. (R)-4'-Phosphopantothenoyl-L-cysteine <=> Pantetheine 4'-phosphate + CO2 (R03269, EC 4.1.1.36). Catalysed by phosphopantothenoylcysteine decarboxylase / phosphopantothenate---cysteine ligase: K748_01520.
4) Pantetheine 4'-phosphate => Dephospho-CoA. ATP + Pantetheine 4'-phosphate <=> Diphosphate + Dephospho-CoA (R03035, EC 2.7.7.3). Catalysed by pantetheine-phosphate adenylyltransferase: K748_04955.
5) Dephospho-CoA => CoA. ATP + Dephospho-CoA <=> ADP + CoA (R00130, EC 2.7.1.24). Catalysed by dephospho-CoA kinase: K748_01465.

[Reaction sequence 4]
1) Pimeloyl-[acyl-carrier protein] => 8-Amino-7-oxononanoate. Pimeloyl-[acyl-carrier protein] + L-Alanine <=> 8-Amino-7-oxononanoate + Acyl-carrier protein + CO2 (R10124, EC 2.3.1.47). Catalysed by 8-amino-7-oxononanoate synthase: K748_00200.
2) New starting compound: Pimeloyl-CoA => 8-Amino-7-oxononanoate. Pimeloyl-CoA + L-Alanine <=> 8-Amino-7-oxononanoate + CoA + CO2 (R03210, EC 2.3.1.47). Catalysed by 8-amino-7-oxononanoate synthase: K748_00200.
3) 8-Amino-7-oxononanoate => 7,8-Diaminononanoate. S-Adenosyl-L-methionine + 8-Amino-7-oxononanoate <=> S-Adenosyl-4-methylthio-2-oxobutanoate + 7,8-Diaminononanoate (R03231, EC 2.6.1.62). Catalysed by adenosylmethionine---8-amino-7-oxononanoate aminotransferase: K748_07240.
4) 7,8-Diaminononanoate => Dethiobiotin. ATP + 7,8-Diaminononanoate + CO2 <=> ADP + Orthophosphate + Dethiobiotin (R03182, EC 6.3.3.3). Catalysed by dethiobiotin synthetase: K748_05390.
5) Dethiobiotin => Biotin. Dethiobiotin + Sulfur donor + 2 S-Adenosyl-L-methionine + 2 e- + 2 H+ <=> Biotin + 2 L-Methionine + 2 5'-Deoxyadenosine (R01078, EC 2.8.1.6). Catalysed by biotin synthase: K748_05360.

[Reaction sequence 5]
1) Chorismate => 3-[(1-Carboxyvinyl)oxy]benzoate. Chorismate <=> 3-[(1-Carboxyvinyl)oxy]benzoate + H2O (R10666, EC 4.2.1.151). Catalysed by chorismate dehydratase: K748_01170.
2) 3-[(1-Carboxyvinyl)oxy]benzoate => 6-Amino-6-deoxyfutalosine. S-Adenosyl-L-methionine + 3-[(1-Carboxyvinyl)oxy]benzoate + H2O <=> 6-Amino-6-deoxyfutalosine + L-Methionine + HCO3- (R10667, EC 2.5.1.120). Catalysed by aminodeoxyfutalosine synthase: K748_00485.
3) 6-Amino-6-deoxyfutalosine => Dehypoxanthine futalosine. 6-Amino-6-deoxyfutalosine + H2O <=> Dehypoxanthine futalosine + Adenine (R10668, EC 3.2.2.30). Catalysed by adenosylhomocysteine/aminodeoxyfutalosine nucleosidase: K748_03500.
4) Dehypoxanthine futalosine => Cyclic dehypoxanthine futalosine. Dehypoxanthine futalosine + S-Adenosyl-L-methionine <=> Cyclic dehypoxanthine futalosine + 5'-Deoxyadenosine + L-Methionine (R08588, EC 1.21.98.1). Catalysed by cyclic dehypoxanthinyl futalosine synthase: K748_00495.
5) Cyclic dehypoxanthine futalosine => 1,4-Dihydroxy-6-naphthoate. Cyclic dehypoxanthine futalosine <=> 1,4-Dihydroxy-6-naphthoate + Glycerone (R08589, EC 4.1.99.29). Catalysed by 5,8-dihydroxy-2-naphthoate synthase: K748_03340.

[Reaction sequence 6]
1) IMP => N6-(1,2-Dicarboxyethyl)-AMP. GTP + IMP + L-Aspartate <=> GDP + Orthophosphate + N6-(1,2-Dicarboxyethyl)-AMP (R01135, EC 6.3.4.4). Catalysed by adenylosuccinate synthase: K748_02800.
2) N6-(1,2-Dicarboxyethyl)-AMP => AMP. N6-(1,2-Dicarboxyethyl)-AMP <=> Fumarate + AMP (R01083, EC 4.3.2.2). Catalysed by adenylosuccinate lyase: K748_06725.
3) AMP => ADP. ATP + AMP <=> 2 ADP (R00127, EC 2.7.4.3). Catalysed by adenylate kinase: K748_00295.
4) ADP => ATP. ATP + NDP <=> ADP + Nucleoside triphosphate (R00331, EC 2.7.4.6). Catalysed by nucleoside-diphosphate kinase: K748_03115.

[Reaction sequence 7 (genes listed for only part of it)]
1) Malonyl-[acyl-carrier protein] => Malonyl-[acp] methyl ester. S-Adenosyl-L-methionine + Malonyl-[acyl-carrier protein] <=> S-Adenosyl-L-homocysteine + Malonyl-[acp] methyl ester (R09543, EC 2.1.1.197). Catalysed by malonyl-CoA O-methyltransferase: K748_05925.
2) Malonyl-[acp] methyl ester => 3-Ketoglutaryl-[acp] methyl ester. Malonyl-[acp] methyl ester + Malonyl-[acyl-carrier protein] <=> 3-Ketoglutaryl-[acp] methyl ester + CO2 + Acyl-carrier protein (R10115, EC 2.3.1.179). Catalysed by 3-oxoacyl-[acyl-carrier-protein] synthase II: K748_08110.
3) 3-Ketoglutaryl-[acp] methyl ester => 3-Hydroxyglutaryl-[acp] methyl ester. 3-Ketoglutaryl-[acp] methyl ester + NADPH + H+ <=> 3-Hydroxyglutaryl-[acp] methyl ester + NADP+ (R10116, EC 1.1.1.100). Catalysed by 3-oxoacyl-[acyl-carrier protein] reductase: K748_08125.
4) 3-Hydroxyglutaryl-[acp] methyl ester => Enoylglutaryl-[acp] methyl ester. 3-Hydroxyglutaryl-[acp] methyl ester <=> Enoylglutaryl-[acp] methyl ester + H2O (R10117, EC 4.2.1.59). Catalysed by 3-hydroxyacyl-[acyl-carrier-protein] dehydratase: K748_04100.
5) Enoylglutaryl-[acp] methyl ester => Glutaryl-[acp] methyl ester. Enoylglutaryl-[acp] methyl ester + NADPH + H+ <=> Glutaryl-[acp] methyl ester + NADP+ (R10118, EC 1.3.1.10). Catalysed by enoyl-[acyl-carrier protein] reductase I: K748_03130.
6) Glutaryl-[acp] methyl ester => 3-Ketopimeloyl-[acp] methyl ester. Glutaryl-[acp] methyl ester + Malonyl-[acyl-carrier protein] <=> 3-Ketopimeloyl-[acp] methyl ester + CO2 + Acyl-carrier protein (R10119, EC 2.3.1.179). Catalysed by 3-oxoacyl-[acyl-carrier-protein] synthase II: K748_08110.
7) 3-Ketopimeloyl-[acp] methyl ester => 3-Hydroxypimeloyl-[acp] methyl ester. 3-Ketopimeloyl-[acp] methyl ester + NADPH + H+ <=> 3-Hydroxypimeloyl-[acp] methyl ester + NADP+ (R10120, EC 1.1.1.100). Catalysed by 3-oxoacyl-[acyl-carrier protein] reductase: K748_08125.
8) 3-Hydroxypimeloyl-[acp] methyl ester => Enoylpimeloyl-[acp] methyl ester. 3-Hydroxypimeloyl-[acp] methyl ester <=> Enoylpimeloyl-[acp] methyl ester + H2O (R10121, EC 4.2.1.59). Catalysed by 3-hydroxyacyl-[acyl-carrier-protein] dehydratase: K748_04100.
9) Enoylpimeloyl-[acp] methyl ester => Pimeloyl-[acyl-carrier protein] methyl ester. Enoylpimeloyl-[acp] methyl ester + NADPH + H+ <=> Pimeloyl-[acyl-carrier protein] methyl ester + NADP+ (R10122, EC 1.3.1.10). Catalysed by enoyl-[acyl-carrier protein] reductase I: K748_03130.
10) Pimeloyl-[acyl-carrier protein] methyl ester => Pimeloyl-[acyl-carrier protein]. Reaction R09725. No gene is listed for this step.

[Reaction sequence 8 (genes listed for only part of it)]
1) GTP => 2,5-Diamino-6-(5-phospho-D-ribosylamino)pyrimidin-4(3H)-one. GTP + 4 H2O <=> Formate + 2,5-Diamino-6-(5-phospho-D-ribosylamino)pyrimidin-4(3H)-one + 2 Orthophosphate (R00425, EC 3.5.4.25). Catalysed by GTP cyclohydrolase II: K748_01285; 3,4-dihydroxy 2-butanone 4-phosphate synthase / GTP cyclohydrolase II: K748_01295.
2) 2,5-Diamino-6-(5-phospho-D-ribosylamino)pyrimidin-4(3H)-one => 5-Amino-6-(5'-phosphoribosylamino)uracil. 2,5-Diamino-6-(5-phospho-D-ribosylamino)pyrimidin-4(3H)-one + H2O <=> 5-Amino-6-(5'-phosphoribosylamino)uracil + Ammonia (R03459, EC 3.5.4.26). Catalysed by diaminohydroxyphosphoribosylaminopyrimidine deaminase / 5-amino-6-(5-phosphoribosylamino)uracil reductase: K748_04800.
3) 5-Amino-6-(5'-phosphoribosylamino)uracil => 5-Amino-6-(5'-phospho-D-ribitylamino)uracil. 5-Amino-6-(5'-phospho-D-ribitylamino)uracil + NADP+ <=> 5-Amino-6-(5'-phosphoribosylamino)uracil + NADPH + H+ (R03458, EC 1.1.1.193). Catalysed by diaminohydroxyphosphoribosylaminopyrimidine deaminase / 5-amino-6-(5-phosphoribosylamino)uracil reductase: K748_04800.
4) 5-Amino-6-(5'-phospho-D-ribitylamino)uracil => 5-Amino-6-(1-D-ribitylamino)uracil. Reaction R07280. No gene is listed for this step.
5) New starting compound: D-Ribulose 5-phosphate => L-3,4-Dihydroxybutan-2-one 4-phosphate. D-Ribulose 5-phosphate <=> L-3,4-Dihydroxybutan-2-one 4-phosphate + Formate (R07281, EC 4.1.99.12). Catalysed by 3,4-dihydroxy 2-butanone 4-phosphate synthase / GTP cyclohydrolase II: K748_01295.
6) 5-Amino-6-(1-D-ribitylamino)uracil + L-3,4-Dihydroxybutan-2-one 4-phosphate => 6,7-Dimethyl-8-(D-ribityl)lumazine. 5-Amino-6-(1-D-ribitylamino)uracil + L-3,4-Dihydroxybutan-2-one 4-phosphate <=> 6,7-Dimethyl-8-(D-ribityl)lumazine + 2 H2O + Orthophosphate (R04457, EC 2.5.1.78). Catalysed by 6,7-dimethyl-8-ribityllumazine synthase: ribH (K748_04275).
7) 6,7-Dimethyl-8-(D-ribityl)lumazine => Riboflavin. 2 6,7-Dimethyl-8-(D-ribityl)lumazine <=> Riboflavin + 5-Amino-6-(1-D-ribitylamino)uracil (R00066, EC 2.5.1.9). Catalysed by riboflavin synthase: K748_04355.
8) Riboflavin => FMN. ATP + Riboflavin <=> ADP + FMN (R00549, EC 2.7.1.26). Catalysed by riboflavin kinase / FMN adenylyltransferase: K748_02270.
9) FMN => FAD. ATP + FMN <=> Diphosphate + FAD (R00161, EC 2.7.7.2). Catalysed by riboflavin kinase / FMN adenylyltransferase: K748_02270.

[Reaction sequence 9]
1) L-Glutamine => Carbamoyl phosphate. 2 ATP + L-Glutamine + HCO3- + H2O <=> 2 ADP + Orthophosphate + L-Glutamate + Carbamoyl phosphate (R00575, EC 6.3.5.5). Catalysed by carbamoyl-phosphate synthase large subunit: K748_07575; carbamoyl-phosphate synthase small subunit: K748_06015.
2) Carbamoyl phosphate => N-Carbamoyl-L-aspartate. Carbamoyl phosphate + L-Aspartate <=> Orthophosphate + N-Carbamoyl-L-aspartate (R01397, EC 2.1.3.2). Catalysed by aspartate carbamoyltransferase catalytic subunit: K748_02255.
3) N-Carbamoyl-L-aspartate => (S)-Dihydroorotate. (S)-Dihydroorotate + H2O <=> N-Carbamoyl-L-aspartate (R01993, EC 3.5.2.3). Catalysed by dihydroorotase: K748_00110, K748_02745.
4) (S)-Dihydroorotate => Orotate. (S)-Dihydroorotate + Quinone <=> Orotate + Hydroquinone (R01868, EC 1.3.5.2). Catalysed by dihydroorotate dehydrogenase: K748_01865.
5) Orotate + 5-Phospho-alpha-D-ribose 1-diphosphate => Orotidine 5'-phosphate. Orotidine 5'-phosphate + Diphosphate <=> Orotate + 5-Phospho-alpha-D-ribose 1-diphosphate (R01870, EC 2.4.2.10). Catalysed by orotate phosphoribosyltransferase: K748_05910.
6) Orotidine 5'-phosphate => UMP. Orotidine 5'-phosphate <=> UMP + CO2 (R00965, EC 4.1.1.23). Catalysed by orotidine-5'-phosphate decarboxylase: K748_04260.

[Reaction sequence 10 (genes listed for only part of it)]
1) L-Aspartate => Iminoaspartate. Reaction R00481 or R07410 or R07407. No gene is listed for this step.
2) Iminoaspartate => Quinolinate. Quinolinate + 2 H2O + Orthophosphate <=> Iminoaspartate + Glycerone phosphate (R04292, EC 2.5.1.72). Catalysed by quinolinate synthase: K748_04010.
3) Quinolinate => Nicotinate D-ribonucleotide. Nicotinate D-ribonucleotide + Diphosphate + CO2 <=> Quinolinate + 5-Phospho-alpha-D-ribose 1-diphosphate (R03348, EC 2.4.2.19). Catalysed by nicotinate-nucleotide pyrophosphorylase (carboxylating): K748_04005.
4) Nicotinate D-ribonucleotide => Deamino-NAD+. ATP + Nicotinate D-ribonucleotide <=> Diphosphate + Deamino-NAD+ (R03005, EC 2.7.7.18). Catalysed by nicotinate-nucleotide adenylyltransferase: K748_05520.
5) Deamino-NAD+ => NAD+. ATP + Deamino-NAD+ + Ammonia <=> AMP + Diphosphate + NAD+ (R00189, EC 6.3.1.5). Catalysed by NAD+ synthase: K748_02430.

[Reaction sequence 11 (genes listed for only part of it)]
1) L-Valine <=> 3-Methyl-2-oxobutanoic acid. L-Valine + 2-Oxoglutarate <=> 3-Methyl-2-oxobutanoic acid + L-Glutamate (R01214, EC 2.6.1.42). Catalysed by branched-chain amino acid aminotransferase: K748_04995.
2) 3-Methyl-2-oxobutanoic acid => 2-Dehydropantoate. 5,10-Methylenetetrahydrofolate + 3-Methyl-2-oxobutanoic acid + H2O <=> Tetrahydrofolate + 2-Dehydropantoate (R01226, EC 2.1.2.11). Catalysed by 3-methyl-2-oxobutanoate hydroxymethyltransferase: K748_02110.
3) 2-Dehydropantoate => (R)-Pantoate. Reaction R02472. No gene is listed for this step.
4) New starting compound: L-Aspartate => beta-Alanine. L-Aspartate <=> beta-Alanine + CO2 (R00489, EC 4.1.1.11). Catalysed by aspartate 1-decarboxylase: K748_05420.
5) (R)-Pantoate + beta-Alanine => Pantothenate. ATP + (R)-Pantoate + beta-Alanine <=> AMP + Diphosphate + Pantothenate (R02473, EC 6.3.2.1). Catalysed by pantoate--beta-alanine ligase: K748_04255.

[Reaction sequence 12 (genes listed for only part of it)]
1) Tetrahydrofolate => 5,10-Methylenetetrahydrofolate. 5,10-Methylenetetrahydrofolate + Glycine + H2O <=> Tetrahydrofolate + L-Serine (R00945, EC 2.1.2.1). Catalysed by glycine hydroxymethyltransferase: glyA (K748_03190).
2) 5,10-Methylenetetrahydrofolate <=> 5,10-Methenyltetrahydrofolate. 5,10-Methylenetetrahydrofolate + NADP+ <=> 5,10-Methenyltetrahydrofolate + NADPH (R01220, EC 1.5.1.5). Catalysed by methylenetetrahydrofolate dehydrogenase (NADP+) / methenyltetrahydrofolate cyclohydrolase: K748_00090.
3) 5,10-Methenyltetrahydrofolate <=> 10-Formyltetrahydrofolate. 5,10-Methenyltetrahydrofolate + H2O <=> 10-Formyltetrahydrofolate + H+ (R01655, EC 3.5.4.9). Catalysed by methylenetetrahydrofolate dehydrogenase (NADP+) / methenyltetrahydrofolate cyclohydrolase: K748_00090.
4) 10-Formyltetrahydrofolate => Tetrahydrofolate. Reaction R00943. No gene is listed for this step.

[Further reactions]
  4-Amino-2-methyl-5-(phosphooxymethyl)pyrimidine => 4-Amino-5-hydroxymethyl-2-methylpyrimidine diphosphate. ATP + 4-Amino-2-methyl-5-(phosphooxymethyl)pyrimidine <=> ADP + 4-Amino-5-hydroxymethyl-2-methylpyrimidine diphosphate (R04509, EC 2.7.4.7). Catalysed by hydroxymethylpyrimidine/phosphomethylpyrimidine kinase: K748_01535.
  4-Amino-5-hydroxymethyl-2-methylpyrimidine diphosphate + 2-(2-Carboxy-4-methylthiazol-5-yl)ethyl phosphate => Thiamin monophosphate. 4-Amino-5-hydroxymethyl-2-methylpyrimidine diphosphate + 2-(2-Carboxy-4-methylthiazol-5-yl)ethyl phosphate <=> Thiamin monophosphate + Diphosphate + CO2 (R10712, EC 2.5.1.3). Catalysed by thiamine-phosphate pyrophosphorylase: K748_01530.
  Demethylmenaquinol => Menaquinol. Demethylmenaquinol + S-Adenosyl-L-methionine <=> Menaquinol + S-Adenosyl-L-homocysteine (R09736, EC 2.1.1.163). Catalysed by demethylmenaquinone methyltransferase / 2-methoxy-6-polyprenyl-1,4-benzoquinol methylase: K748_04915.
  4-Hydroxybenzoate + all-trans-Polyprenyl diphosphate => 4-Hydroxy-3-polyprenylbenzoate. all-trans-Polyprenyl diphosphate + 4-Hydroxybenzoate <=> 4-Hydroxy-3-polyprenylbenzoate + Diphosphate (R05000, EC 2.5.1.39). Catalysed by 4-hydroxybenzoate polyprenyltransferase: K748_04030.
  4-Hydroxy-3-polyprenylbenzoate => 2-Polyprenylphenol. 2-Polyprenylphenol + CO2 <=> 4-Hydroxy-3-polyprenylbenzoate (R04985, EC 4.1.1.98). Catalysed by 4-hydroxy-3-polyprenylbenzoate decarboxylase: K748_07005; flavin prenyltransferase: K748_04950.
  2-Methoxy-6-all-trans-polyprenyl-1,4-benzoquinol => 5-Methoxy-2-methyl-3-(all-trans-polyprenyl)benzene-1,4-diol. S-Adenosyl-L-methionine + 2-Methoxy-6-all-trans-polyprenyl-1,4-benzoquinol <=> S-Adenosyl-L-homocysteine + 5-Methoxy-2-methyl-3-(all-trans-polyprenyl)benzene-1,4-diol (R09737, EC 2.1.1.201). Catalysed by demethylmenaquinone methyltransferase / 2-methoxy-6-polyprenyl-1,4-benzoquinol methylase: K748_04915.
  Coproporphyrin III => Fe-coproporphyrin III. Fe-coproporphyrin III + 2 H+ <=> Coproporphyrin III + Fe2+ (R11329, EC 4.99.1.9). Catalysed by protoporphyrin/coproporphyrin ferrochelatase: K748_06905.
  7,8-Dihydroneopterin => 6-(Hydroxymethyl)-7,8-dihydropterin. 7,8-Dihydroneopterin <=> Glycolaldehyde + 6-(Hydroxymethyl)-7,8-dihydropterin (R03504, EC 4.1.2.25). Catalysed by 7,8-dihydroneopterin aldolase/epimerase/oxygenase: K748_04775.
  6-(Hydroxymethyl)-7,8-dihydropterin => Dihydropteroate. 6-(Hydroxymethyl)-7,8-dihydropterin + 4-Aminobenzoate <=> Dihydropteroate + H2O (R03066, EC 2.5.1.15). Catalysed by dihydropteroate synthase: K748_06045.
  6-Hydroxymethyl-7,8-dihydropterin diphosphate => Dihydropteroate. 6-Hydroxymethyl-7,8-dihydropterin diphosphate + 4-Aminobenzoate <=> Diphosphate + Dihydropteroate (R03067, EC 2.5.1.15). Catalysed by dihydropteroate synthase: K748_06045.
  Dihydropteroate => Dihydrofolate. ATP + Dihydropteroate + L-Glutamate <=> ADP + Orthophosphate + Dihydrofolate (R02237, EC 6.3.2.12, 6.3.2.17). Catalysed by dihydrofolate synthase / folylpolyglutamate synthase: K748_04490.
  D-Glucose 1-phosphate => UDP-glucose. UTP + D-Glucose 1-phosphate <=> Diphosphate + UDP-glucose (R00289, EC 2.7.7.9). Catalysed by UTP--glucose-1-phosphate uridylyltransferase: K748_00445.
  O-Phospho-4-hydroxy-L-threonine => 2-Amino-3-oxo-4-phosphonooxybutyrate. O-Phospho-4-hydroxy-L-threonine + NAD+ <=> 2-Amino-3-oxo-4-phosphonooxybutyrate + NADH + H+ (R05681, EC 1.1.1.262). Catalysed by 4-hydroxythreonine-4-phosphate dehydrogenase: pdxA (K748_04315).
  2-Amino-3-oxo-4-phosphonooxybutyrate => 3-Amino-2-oxopropyl phosphate. 2-Amino-3-oxo-4-phosphonooxybutyrate <=> 3-Amino-2-oxopropyl phosphate + CO2 (R07406, EC 1.1.1.262). Catalysed by 4-hydroxythreonine-4-phosphate dehydrogenase: pdxA.
  3-Amino-2-oxopropyl phosphate => Pyridoxine phosphate. 3-Amino-2-oxopropyl phosphate + 1-Deoxy-D-xylulose 5-phosphate <=> Pyridoxine phosphate + Orthophosphate + 2 H2O (R05838, EC 2.6.99.2). Catalysed by pyridoxine 5-phosphate synthase: K748_04320.
  Thiamine => Thiamin diphosphate. ATP + Thiamine <=> AMP + Thiamin diphosphate (R00619, EC 2.7.6.2). Catalysed by thiamine pyrophosphokinase: K748_05755.
  6-Amino-6-deoxyfutalosine => Futalosine. 6-Amino-6-deoxyfutalosine + H2O <=> Futalosine + Ammonia (R10695, EC 3.5.4.40). Catalysed by aminodeoxyfutalosine deaminase: K748_02740.
  (8S)-3',8-Cyclo-7,8-dihydroguanosine 5'-triphosphate => Precursor Z. (8S)-3',8-Cyclo-7,8-dihydroguanosine 5'-triphosphate + H2O <=> Precursor Z + Diphosphate (R11372, EC 4.6.1.17). Catalysed by cyclic pyranopterin monophosphate synthase: K748_01265.
  Molybdopterin => Adenylated molybdopterin. ATP + Molybdopterin <=> Diphosphate + Adenylated molybdopterin (R09726, EC 2.7.7.75). Catalysed by molybdopterin adenylyltransferase: K748_01270.
  8-Amino-7-(carboxyamino)nonanoate => Dethiobiotin. 8-Amino-7-(carboxyamino)nonanoate + ATP <=> Dethiobiotin + ADP + Orthophosphate (R12934, EC 6.3.3.3). Catalysed by dethiobiotin synthetase: K748_05390.
  Chorismate => 4-Amino-4-deoxychorismate. Chorismate + L-Glutamine <=> 4-Amino-4-deoxychorismate + L-Glutamate (R01716, EC 2.6.1.85). Catalysed by para-aminobenzoate synthetase / 4-amino-4-deoxychorismate lyase: K748_02610.
  4-Amino-4-deoxychorismate => 4-Aminobenzoate. 4-Amino-4-deoxychorismate <=> 4-Aminobenzoate + Pyruvate (R05553, EC 4.1.3.38). Catalysed by para-aminobenzoate synthetase / 4-amino-4-deoxychorismate lyase: K748_02610.
  GTP => 7,8-Dihydroneopterin 3'-triphosphate. GTP + H2O <=> 7,8-Dihydroneopterin 3'-triphosphate + Formate (R00424, EC 3.5.4.16). Catalysed by GTP cyclohydrolase IA: K748_07530; GTP cyclohydrolase I: K748_07335.
  7,8-Dihydroneopterin 3'-triphosphate => 6-Pyruvoyltetrahydropterin. 7,8-Dihydroneopterin 3'-triphosphate <=> 6-Pyruvoyltetrahydropterin + Triphosphate (R04286, EC 4.2.3.12). Catalysed by 6-pyruvoyltetrahydropterin/6-carboxytetrahydropterin synthase: K748_07510.
  4-Methyl-5-(2-phosphooxyethyl)thiazole + 4-Amino-5-hydroxymethyl-2-methylpyrimidine diphosphate => Thiamin monophosphate. 4-Amino-5-hydroxymethyl-2-methylpyrimidine diphosphate + 4-Methyl-5-(2-phosphooxyethyl)thiazole <=> Diphosphate + Thiamin monophosphate (R03223, EC 2.5.1.3). Catalysed by thiamine-phosphate pyrophosphorylase: K748_01530.
  NAD+ => NADP+. ATP + NAD+ <=> ADP + NADP+ (R00104, EC 2.7.1.23). Catalysed by NAD+ kinase: K748_04605.
  Tetrahydrofolate <=> THF-L-glutamate. ATP + Tetrahydrofolate + L-Glutamate <=> ADP + Orthophosphate + THF-L-glutamate (R00942, EC 6.3.2.17). Catalysed by dihydrofolate synthase / folylpolyglutamate synthase: K748_04490.
  Thiamine => 5-(2-Hydroxyethyl)-4-methylthiazole + 4-Amino-5-hydroxymethyl-2-methylpyrimidine. Thiamine + H2O <=> 4-Amino-5-hydroxymethyl-2-methylpyrimidine + 5-(2-Hydroxyethyl)-4-methylthiazole + H+ (R02133, EC 3.5.99.2). Catalysed by thiaminase (transcriptional activator TenA): K748_05765.
  4-Amino-5-hydroxymethyl-2-methylpyrimidine => 4-Amino-2-methyl-5-(phosphooxymethyl)pyrimidine. ATP + 4-Amino-5-hydroxymethyl-2-methylpyrimidine <=> ADP + 4-Amino-2-methyl-5-(phosphooxymethyl)pyrimidine (R03471, EC 2.7.1.49). Catalysed by hydroxymethylpyrimidine/phosphomethylpyrimidine kinase: K748_01535.
  5-(2-Hydroxyethyl)-4-methylthiazole => 4-Methyl-5-(2-phosphooxyethyl)thiazole. ATP + 5-(2-Hydroxyethyl)-4-methylthiazole <=> ADP + 4-Methyl-5-(2-phosphooxyethyl)thiazole (R04448, EC 2.7.1.50). Catalysed by hydroxyethylthiazole kinase: K748_01540.
  L-Methionine => S-Adenosyl-L-methionine. Orthophosphate + Diphosphate + S-Adenosyl-L-methionine <=> ATP + L-Methionine + H2O (R00177, EC 2.5.1.6). Catalysed by S-adenosylmethionine synthetase: K748_03120.
  L-Cysteine => [Enzyme]-S-sulfanylcysteine. [Enzyme]-cysteine + L-Cysteine <=> [Enzyme]-S-sulfanylcysteine + L-Alanine (R07460, EC 2.8.1.7). Catalysed by cysteine desulfurase: K748_02990.
  THF-polyglutamate <=> THF-polyglutamate. ATP + THF-polyglutamate(n) + L-Glutamate <=> ADP + Orthophosphate + THF-polyglutamate(n+1) (R04241, EC 6.3.2.17). Catalysed by dihydrofolate synthase / folylpolyglutamate synthase: K748_04490.

[Other genes on the map]
  K748_01985: 2-amino-4-hydroxy-6-hydroxymethyldihydropteridine pyrophosphokinase [K00950; EC 2.7.6.3]

The pathway described above: Biosynthesis of cofactors - Helicobacter pylori UM298
KEGG pathway hem01240
Class: Pathway map

[Modules complete in this genome]
  Adenine ribonucleotide biosynthesis, IMP => ADP,ATP (M00049)
  Pyrimidine ribonucleotide biosynthesis, UMP => UDP/UTP,CDP/CTP (M00052)
  Coenzyme A biosynthesis, pantothenate => CoA (M00120)
  Heme biosynthesis, plants and bacteria, glutamate => heme (M00121)
  Biotin biosynthesis, pimeloyl-ACP/CoA => biotin (M00123)
  Menaquinone biosynthesis, modified futalosine pathway (M00931)
